One subsystem of Lactobacillus salivarius strain KLF002 (Tjmoutinho/Lactobacillus), a genome-scale metabolic model of Ligilactobacillus salivarius: 39 reactions and 36 genes.
The model file names no subsystems; reactions are grouped by the subsystem or pathway that their identifiers have in BiGG, VMH, KEGG or MetaCyc, so a group may be only a fragment of its pathway.

reaction | equation | compartment | EC | gene rule | PMID
ATP:CMP phosphotransferase | ATP + CMP + H+ <-> ADP + CDP | cytosol | 2.7.4.14, 2.7.4.25 | 1624__SBML_DOTVSBML_DOT__peg_._1938 | -
2'-Deoxycytidine diphosphate:oxidized-thioredoxin 2'-oxidoreductase | CDP + trdrd -> H2O + dCDP + trdox | cytosol | 1.17.4.1 | 1624__SBML_DOTVSBML_DOT__peg_._503 and 1624__SBML_DOTVSBML_DOT__peg_._504 and 1624__SBML_DOTVSBML_DOT__peg_._505 | -
ATP:dCDP phosphotransferase | ATP + dCDP <-> ADP + dCTP | cytosol | 2.7.4.6 | 1624__SBML_DOTVSBML_DOT__peg_._1176 | -
ATP:dCMP phosphotransferase | ATP + H+ + dCMP <-> ADP + dCDP | cytosol | 2.7.4.14, 2.7.4.25 | 1624__SBML_DOTVSBML_DOT__peg_._1938 | -
NADPH:oxidized-thioredoxin oxidoreductase | NADPH + H+ + trdox <-> NADP + trdrd | cytosol | 1.6.4.5, 1.8.1.9 | 1624__SBML_DOTVSBML_DOT__peg_._1268 or 1624__SBML_DOTVSBML_DOT__peg_._2197 | -
2'-Deoxyuridine 5'-triphosphate:oxydized-thioredoxin 2'-oxidoreductase | CTP + trdrd -> H2O + dCTP + trdox | cytosol | 1.17.4.2 | 1624__SBML_DOTVSBML_DOT__peg_._1876 | -
2'-Deoxyuridine 5'-triphosphate:oxydized-thioredoxin 2'-oxidoreductase | UTP + trdrd -> H2O + dUTP + trdox | cytosol | 1.17.4.2 | 1624__SBML_DOTVSBML_DOT__peg_._1876 | -
ATP:dUDP phosphotransferase | ATP + dUDP <-> ADP + dUTP | cytosol | 2.7.4.6 | 1624__SBML_DOTVSBML_DOT__peg_._1176 | -
dUTP nucleotidohydrolase | H2O + dUTP -> PPi + 2 H+ + dUMP | cytosol | 3.6.1.19, 3.6.1.23 | 1624__SBML_DOTVSBML_DOT__peg_._486 | -
ATP:deoxyuridine 5'-phosphotransferase | ATP + Deoxyuridine <-> ADP + H+ + dUMP | cytosol | 2.7.1.21 | 1624__SBML_DOTVSBML_DOT__peg_._1636 or 1624__SBML_DOTVSBML_DOT__peg_._2213 | -
ATP:dUMP phosphotransferase | ATP + H+ + dUMP <-> ADP + dUDP | cytosol | 2.7.4.4, 2.7.4.9 | 1624__SBML_DOTVSBML_DOT__peg_._1417 | -
5,10-Methylenetetrahydrofolate:dUMP C-methyltransferase | 5-10-Methylenetetrahydrofolate + dUMP -> dTMP + Dihydrofolate | cytosol | 2.1.1.45 | 1624__SBML_DOTVSBML_DOT__peg_._2230 | -
ATP:thymidine 5'-phosphotransferase | ATP + Thymidine <-> ADP + H+ + dTMP | cytosol | 2.7.1.21 | 1624__SBML_DOTVSBML_DOT__peg_._1636 or 1624__SBML_DOTVSBML_DOT__peg_._2213 | -
ATP:dTMP phosphotransferase | ATP + H+ + dTMP <-> ADP + dTDP | cytosol | 2.7.4.12, 2.7.4.13, 2.7.4.9 | 1624__SBML_DOTVSBML_DOT__peg_._240 | -
ATP:dTDP phosphotransferase | ATP + dTDP <-> ADP + TTP | cytosol | 2.7.4.6 | 1624__SBML_DOTVSBML_DOT__peg_._1176 | -
2'-Deoxyuridine 5'-diphosphate:oxidized-thioredoxin 2'-oxidoreductase | UDP + trdrd -> H2O + dUDP + trdox | cytosol | 1.17.4.1 | 1624__SBML_DOTVSBML_DOT__peg_._503 and 1624__SBML_DOTVSBML_DOT__peg_._504 and 1624__SBML_DOTVSBML_DOT__peg_._505 | -
ATP:CDP phosphotransferase | ATP + CDP <-> ADP + CTP | cytosol | 2.7.4.6 | 1624__SBML_DOTVSBML_DOT__peg_._1176 | -
UTP:ammonia ligase(ADP-forming) | ATP + NH3 + UTP <-> ADP + Phosphate + CTP + 2 H+ | cytosol | 6.3.4.2 | 1624__SBML_DOTVSBML_DOT__peg_._424 or (1624__SBML_DOTVSBML_DOT__peg_._1715 or 1624__SBML_DOTVSBML_DOT__peg_._390) | -
dCMP aminohydrolase | H2O + H+ + dCMP -> NH3 + dUMP | cytosol | 3.5.4.12 | 1624__SBML_DOTVSBML_DOT__peg_._2259 | -
Orotidine-5'-phosphate:diphosphate phospho-alpha-D-ribosyl-transferase | PRPP + Orotate -> PPi + H+ + Orotidylic acid | cytosol | 2.4.2.10 | 1624__SBML_DOTVSBML_DOT__peg_._955 or 1624__SBML_DOTVSBML_DOT__peg_._1474 | -
orotidine-5'-phosphate carboxy-lyase (UMP-forming) | H+ + Orotidylic acid -> CO2 + UMP | cytosol | 4.1.1.23 | 1624__SBML_DOTVSBML_DOT__peg_._954 | -
GTP:uridine 5'-phosphotransferase | GTP + Uridine <-> GDP + H+ + UMP | cytosol | 2.7.1.48 | 1624__SBML_DOTVSBML_DOT__peg_._2200 | -
ATP:UMP phosphotransferase | ATP + H+ + UMP <-> ADP + UDP | cytosol | 2.7.4.14, 2.7.4.22, 2.7.4.4 | 1624__SBML_DOTVSBML_DOT__peg_._67 or 1624__SBML_DOTVSBML_DOT__peg_._1417 | -
ATP:uridine 5'-phosphotransferase | ATP + Uridine <-> ADP + H+ + UMP | cytosol | 2.7.1.48 | 1624__SBML_DOTVSBML_DOT__peg_._2200 | -
ITP:uridine 5'-phosphotransferase | ITP + Uridine <-> H+ + IDP + UMP | cytosol | 2.7.1.48 | 1624__SBML_DOTVSBML_DOT__peg_._2200 | -
ITP:cytidine 5'-phosphotransferase | ITP + Cytidine <-> CMP + H+ + IDP | cytosol | 2.7.1.48 | 1624__SBML_DOTVSBML_DOT__peg_._1938 | -
(S)-Dihydroorotate amidohydrolase | H2O + S-Dihydroorotate <-> H+ + N-Carbamoyl-L-aspartate | cytosol | 3.5.2.3 | 1624__SBML_DOTVSBML_DOT__peg_._1277 | -
GTP:cytidine 5'-phosphotransferase | GTP + Cytidine <-> GDP + CMP + H+ | cytosol | 2.7.1.-, 2.7.1.48 | 1624__SBML_DOTVSBML_DOT__peg_._2200 | -
hydrogen-carbonate:L-glutamine amido-ligase (ADP-forming, carbamate-phosphorylating) | H2O + 2 ATP + L-Glutamine + H2CO3 -> 2 ADP + Phosphate + L-Glutamate + 2 H+ + Carbamoylphosphate | cytosol | 6.3.5.5 | (1624__SBML_DOTVSBML_DOT__peg_._1278 or 1624__SBML_DOTVSBML_DOT__peg_._952) and (1624__SBML_DOTVSBML_DOT__peg_._1279 or 1624__SBML_DOTVSBML_DOT__peg_._953) | -
Carbamoyl-phosphate:L-aspartate carbamoyltransferase | L-Aspartate + Carbamoylphosphate -> Phosphate + H+ + N-Carbamoyl-L-aspartate | cytosol | 2.1.3.2 | 1624__SBML_DOTVSBML_DOT__peg_._1276 | -
ATP:cytidine 5'-phosphotransferase | ATP + Cytidine <-> ADP + CMP + H+ | cytosol | 2.7.1.-, 2.7.1.213, 2.7.1.48 | 1624__SBML_DOTVSBML_DOT__peg_._2200 | -
Deoxycytidine aminohydrolase | H2O + H+ + Deoxycytidine -> NH3 + Deoxyuridine | cytosol | 3.5.4.14, 3.5.4.5 | 1624__SBML_DOTVSBML_DOT__peg_._893 | -
Cytidine aminohydrolase | H2O + H+ + Cytidine -> NH3 + Uridine | cytosol | 3.5.4.5 | 1624__SBML_DOTVSBML_DOT__peg_._893 | -
Uridine:phosphate alpha-D-ribosyltransferase | Phosphate + Uridine <-> Uracil + Ribose 1-phosphate | cytosol | 2.4.2.2, 2.4.2.3 | 1624__SBML_DOTVSBML_DOT__peg_._406 | -
uracil hydro-lyase (adding D-ribose 5-phosphate;pseudouridine-5'-phosphate-forming) | Uracil + ribose-5-phosphate -> H2O + Pseudouridine 5'-phosphate | cytosol | 3.2.-.-, 4.2.1.70 | 1624__SBML_DOTVSBML_DOT__peg_._1140 and 1624__SBML_DOTVSBML_DOT__peg_._1907 and 1624__SBML_DOTVSBML_DOT__peg_._949 | -
UMP:diphosphate phospho-alpha-D-ribosyltransferase | Uracil + PRPP -> PPi + H+ + UMP | cytosol | 2.4.2.9 | 1624__SBML_DOTVSBML_DOT__peg_._1640 and 1624__SBML_DOTVSBML_DOT__peg_._950 | -
ATP:UDP phosphotransferase | ATP + UDP <-> ADP + UTP | cytosol | 2.7.4.6 | 1624__SBML_DOTVSBML_DOT__peg_._1176 | -
UTP:L-glutamine amido-ligase (ADP-forming) | H2O + ATP + L-Glutamine + UTP -> ADP + Phosphate + L-Glutamate + CTP + 2 H+ | cytosol | 6.3.4.2 | 1624__SBML_DOTVSBML_DOT__peg_._424 or (1624__SBML_DOTVSBML_DOT__peg_._1715 or 1624__SBML_DOTVSBML_DOT__peg_._390) | -
UTP:cytidine 5'-phosphotransferase | UTP + Cytidine <-> UDP + CMP + H+ | cytosol | 2.7.1.48 | 1624__SBML_DOTVSBML_DOT__peg_._2200 | -

Genes: 1624__SBML_DOTVSBML_DOT__peg_._1938, 1624__SBML_DOTVSBML_DOT__peg_._1176, 1624__SBML_DOTVSBML_DOT__peg_._1876, 1624__SBML_DOTVSBML_DOT__peg_._954, 1624__SBML_DOTVSBML_DOT__peg_._2259, 1624__SBML_DOTVSBML_DOT__peg_._955, 1624__SBML_DOTVSBML_DOT__peg_._1474, 1624__SBML_DOTVSBML_DOT__peg_._1277, 1624__SBML_DOTVSBML_DOT__peg_._2200, 1624__SBML_DOTVSBML_DOT__peg_._1636, 1624__SBML_DOTVSBML_DOT__peg_._2213, 1624__SBML_DOTVSBML_DOT__peg_._1140, 1624__SBML_DOTVSBML_DOT__peg_._1907, 1624__SBML_DOTVSBML_DOT__peg_._949, 1624__SBML_DOTVSBML_DOT__peg_._1640, 1624__SBML_DOTVSBML_DOT__peg_._950, 1624__SBML_DOTVSBML_DOT__peg_._424, 1624__SBML_DOTVSBML_DOT__peg_._1715, 1624__SBML_DOTVSBML_DOT__peg_._390, 1624__SBML_DOTVSBML_DOT__peg_._1276, 1624__SBML_DOTVSBML_DOT__peg_._1278, 1624__SBML_DOTVSBML_DOT__peg_._952, 1624__SBML_DOTVSBML_DOT__peg_._1279, 1624__SBML_DOTVSBML_DOT__peg_._953, 1624__SBML_DOTVSBML_DOT__peg_._406, 1624__SBML_DOTVSBML_DOT__peg_._1417, 1624__SBML_DOTVSBML_DOT__peg_._893, 1624__SBML_DOTVSBML_DOT__peg_._503, 1624__SBML_DOTVSBML_DOT__peg_._504, 1624__SBML_DOTVSBML_DOT__peg_._505, 1624__SBML_DOTVSBML_DOT__peg_._67, 1624__SBML_DOTVSBML_DOT__peg_._486, 1624__SBML_DOTVSBML_DOT__peg_._240, 1624__SBML_DOTVSBML_DOT__peg_._1268, 1624__SBML_DOTVSBML_DOT__peg_._2197, 1624__SBML_DOTVSBML_DOT__peg_._2230

Subsystem: Pyrimidine metabolism